Phosphatidylethanolamine Biosynthesis PE(20:3(5Z,11Z,14Z)-O(8,9)/18:0) (SMP0127376, PW128995)

Organism: Homo sapiens
Category: Metabolic

Reactions among these elements
1. Ethanolamine + Adenosine triphosphate => O-Phosphoethanolamine + Adenosine diphosphate + Hydrogen Ion; enzyme: Choline/ethanolamine kinase (CHKA)
2. Cytidine triphosphate + O-Phosphoethanolamine => Pyrophosphate + CDP-ethanolamine; enzyme: Ethanolamine-phosphate cytidylyltransferase (PCYT2)

Proteins
Choline/ethanolamine kinase (CHKB, Q9Y259); Ethanolamine-phosphate cytidylyltransferase (PCYT2, Q99447); PhosphatidylSerine SYnthase; Choline/EthanolaminePhosphoTransferase

Genes in the diagram
CHKA, PTDSS1, PISD, CEPT1

Metabolites
Adenosine diphosphate; Adenosine triphosphate; Carbon dioxide; CDP-ethanolamine; Choline; Cytidine monophosphate; Cytidine triphosphate; Ethanolamine; Hydrogen Ion; L-Serine; O-Phosphoethanolamine; Phosphatidylcholine; Pyrophosphate

Description
Phosphatidylethanolamines (PE) are a class of phospholipids that incorporate a phosphoric acid headgroup into a diacylglycerol backbone. They are the second most abundant phospholipid in eukaryotic cell membranes, and contrary to phosphatidylcholine, it is concentrated with phosphatidylserine in the cell membrane's inner leaflet. In Homo sapiens, there exist two phosphatidylethanolamine biosynthesis pathways. In the visualization, all enzymes that are dark green in colour are membrane-localized. The first pathway synthesizes phosphatidylethanolamine from ethanolamine via the Kennedy pathway. First, the cytosol-localized enzyme choline/ethanolamine kinase catalyzes the conversion of choline into phosphocholine. Second, choline-phosphate cytidylyltransferase, localized to the endoplasmic reticulum membrane, catalyzes the conversion of phosphocholine to CDP-choline. Last, choline/ethanolaminephosphotransferase catalyzes phosphatidylcholine biosynthesis from CDP-choline. It requires either magnesium or manganese ions as cofactors. Phosphatidylethanolamine is also synthesized from phosphatidylserine at the mitochondrial inner membrane by phosphatidylserine decarboxylase. Phosphatidylserine, itself, is synthesized using a base-exchange reaction with phosphatidylcholine. This reaction is catalyzed by phosphatidylserine synthase which is located in the endoplasmic reticulum membrane.

References
PMID 22791820, PMID 10893425, PMID 19915674, PMID 1618328, PMID 16554811, PMID 15489334, PMID 9083101, PMID 14702039